One subsystem of ecModel (SysBioChalmers/EnzymeConstrained_humanModels), a genome-scale metabolic model of Homo sapiens: 57 reactions and 17 genes.

- H2O [cytosol] + 2 NAD+ [cytosol] + UDP-glucose [cytosol] + 0.00012626 prot_O60701 [extracellular] -> 3 H+ [cytosol] + 2 NADH [cytosol] + UDP-glucuronate [cytosol]. (No1), encoded by UGDH.
- H2O + trehalose + 2.3624e-05 prot_Q32M88 -> 2 glucose in the extracellular. (No1), encoded by PGGHG.
- UDP-glucose -> pmet_HMR_9727 in the cytosol. (arm), encoded by GYS1 or PPP1R3C or PPP1R3B.
- 1.0163e-06 prot_P13807 [extracellular] + pmet_HMR_9727 [cytosol] -> UDP [cytosol] + glycogen [cytosol]. (No1), encoded by GYS1.
- pmet_HMR_9727 [cytosol] + 1.0163e-06 prot_Q9UQK1 [extracellular] -> UDP [cytosol] + glycogen [cytosol]. (No2), encoded by PPP1R3C.
- pmet_HMR_9727 [cytosol] + 1.0163e-06 prot_Q86XI6 [extracellular] -> UDP [cytosol] + glycogen [cytosol]. (No3), encoded by PPP1R3B.
- H2O [cytosol] + maltodecaose [cytosol] + 6.2704e-07 prot_P19961 [extracellular] -> fructose [cytosol] + maltononaose [cytosol]. (No1), encoded by AMY2B.
- 2 H2O [cytosol] + maltononaose [cytosol] + 6.2704e-07 prot_P19961 [extracellular] -> 2 fructose [cytosol] + maltoheptaose [cytosol]. (No1), encoded by AMY2B.
- H2O [cytosol] + maltoheptaose [cytosol] + 2.6455e-06 prot_P19961 [extracellular] -> fructose [cytosol] + maltohexaose [cytosol]. (No1), encoded by AMY2B.
- H2O [cytosol] + maltohexaose [cytosol] + 6.2704e-07 prot_P19961 [extracellular] -> fructose [cytosol] + maltopentaose [cytosol]. (No1), encoded by AMY2B.
- H2O [cytosol] + maltopentaose [cytosol] + 2.9332e-06 prot_P19961 [extracellular] -> fructose [cytosol] + maltotetraose [cytosol]. (No1), encoded by AMY2B.
- H2O [cytosol] + maltotetraose [cytosol] + 6.2704e-07 prot_P19961 [extracellular] -> fructose [cytosol] + maltotriose [cytosol]. (No1), encoded by AMY2B.
- H2O [cytosol] + maltotriose [cytosol] + 1.0443e-05 prot_Q8TET4 [extracellular] -> glucose [cytosol] + maltose [cytosol]. (No1), encoded by GANC.
- H2O [cytosol] + maltose [cytosol] + 6.2704e-07 prot_P19961 [extracellular] -> 2 fructose [cytosol]. (No1), encoded by AMY2B.
- H2O [cytosol] + maltose [cytosol] + 1.2626e-05 prot_Q8TET4 [extracellular] -> 2 glucose [cytosol]. (No1), encoded by GANC.
- H2O [cytosol] + maltotriose [cytosol] + 0.00017361 prot_P19961 [extracellular] -> fructose [cytosol] + maltose [cytosol]. (No1), encoded by AMY2B.
- H2O + maltodecaose + 6.2704e-07 prot_P19961 -> glucose + maltononaose in the extracellular. (No1), encoded by AMY2B.
- 2 H2O + maltononaose + 6.2704e-07 prot_P19961 -> 2 glucose + maltoheptaose in the extracellular. (No1), encoded by AMY2B.
- H2O + maltoheptaose + 2.6455e-06 prot_P19961 -> glucose + maltohexaose in the extracellular. (No1), encoded by AMY2B.
- H2O + maltohexaose + 6.2704e-07 prot_P19961 -> glucose + maltopentaose in the extracellular. (No1), encoded by AMY2B.
- H2O + maltopentaose + 2.9332e-06 prot_P19961 -> glucose + maltotetraose in the extracellular. (No1), encoded by AMY2B.
- H2O + maltotetraose + 6.2704e-07 prot_P19961 -> glucose + maltotriose in the extracellular. (No1), encoded by AMY2B.
- H2O + maltotriose + 0.00017361 prot_P19961 -> glucose + maltose in the extracellular. (No1), encoded by AMY2B.
- H2O + maltose -> pmet_HMR_3989 in the extracellular. (arm), encoded by GAA or GANC.
- pmet_HMR_3989 + 1.2626e-05 prot_P10253 -> 2 glucose in the extracellular. (No1), encoded by GAA.
- pmet_HMR_3989 + 1.2626e-05 prot_Q8TET4 -> 2 glucose in the extracellular. (No2), encoded by GANC.
- H2O [lysosome] + maltotriose [lysosome] + 1.0443e-05 prot_P10253 [extracellular] -> glucose [lysosome] + maltose [lysosome]. (No1), encoded by GAA.
- H2O [lysosome] + maltose [lysosome] + 1.2626e-05 prot_P10253 [extracellular] -> 2 glucose [lysosome]. (No1), encoded by GAA.
- 8 H2O + glycogenin G4G7 -> pmet_AMY2e in the extracellular. Alpha-Amylase, Extracellular (Glygn2 -> Glygn4) (arm), encoded by SLC3A2 or AMY2B.
- pmet_AMY2e + 6.2704e-07 prot_P08195 -> 8 glucose + Glycogen, Structure 4 (Glycogenin-1,6-{2[1,4-Glc], [1,4-Glc]}) in the extracellular. Alpha-Amylase, Extracellular (Glygn2 -> Glygn4) (No1), encoded by SLC3A2.
- 6.2704e-07 prot_P19961 + pmet_AMY2e -> 8 glucose + Glycogen, Structure 4 (Glycogenin-1,6-{2[1,4-Glc], [1,4-Glc]}) in the extracellular. Alpha-Amylase, Extracellular (Glygn2 -> Glygn4) (No2), encoded by AMY2B.
- H2O [cytosol] + trehalose [cytosol] + 2.3624e-05 prot_Q32M88 [extracellular] -> 2 glucose [cytosol]. Alpha, Alpha-Trehalase (No1), encoded by PGGHG.
- H2O + UDP-glucose + 9.8503e-07 prot_P22413 -> 2 H+ + UMP + glucose-1-phosphate in the extracellular. UDPglucose Pyrophosphohydrolase (No1), encoded by ENPP1.
- glycogenin + 8 UDP-glucose -> pmet_HMR_5395 in the cytosol. (arm), encoded by GYG2 or GYG1.
- pmet_HMR_5395 [cytosol] + 0.12143 prot_O15488 [extracellular] -> glycogenin G8 [cytosol] + 8 UDP [cytosol]. (No1), encoded by GYG2.
- glycogenin G8 + 3 UDP-glucose -> pmet_HMR_5396 in the cytosol. (arm), encoded by GYG2 or GYS1 or GYG1.
- 0.045537 prot_O15488 [extracellular] + pmet_HMR_5396 [cytosol] -> glycogenin G11 [cytosol] + 3 UDP [cytosol]. (No1), encoded by GYG2.
- glycogenin G11 [cytosol] + 2.7778e-07 prot_Q04446 [extracellular] -> glycogenin G4G7 [cytosol]. (No1), encoded by GBE1.
- glycogenin G4G7 + 3 Pi -> pmet_HMR_5398 in the cytosol. (arm), encoded by PYGL or PYGB.
- pmet_HMR_5398 [cytosol] + 0.27778 prot_P06737 [extracellular] -> 3 glucose-1-phosphate [cytosol] + glycogenin G4G4 [cytosol]. (No1), encoded by PYGL.
- 1,3-bisphospho-D-glycerate [cytosol] + glucose-1-phosphate [cytosol] + 2.3501e-07 prot_Q6PCE3 [extracellular] -> 3-phospho-D-glycerate [cytosol] + glucose-1,6-bisphosphate [cytosol]. (No1), encoded by PGM2L1.
- glycogenin G4G4 [cytosol] + 1.0808e-07 prot_P35573 [extracellular] -> glycogenin G7G1 [cytosol]. (No1), encoded by AGL.
- glycogenin G7G1 [cytosol] + H2O [cytosol] + 1.0808e-07 prot_P35573 [extracellular] -> glucose [cytosol] + glycogenin G7 [cytosol]. (No1), encoded by AGL.
- glycogenin G7 + 7 Pi -> pmet_HMR_5401 in the cytosol. (arm), encoded by PYGL or PYGB.
- 0.27778 prot_P06737 [extracellular] + pmet_HMR_5401 [cytosol] -> 7 glucose-1-phosphate [cytosol] + glycogenin [cytosol]. (No1), encoded by PYGL.
- 0.27778 prot_P11216 [extracellular] + pmet_HMR_5401 [cytosol] -> 7 glucose-1-phosphate [cytosol] + glycogenin [cytosol]. (No2), encoded by PYGB.
- glycogenin G7 + 7 H2O -> pmet_GLPASE2 in the cytosol. Glycogen Phosphorylase (Amyls -> Glc-D) (arm), encoded by PYGL or PYGB.
- 0.27778 prot_P06737 [extracellular] + pmet_GLPASE2 [cytosol] -> 7 glucose [cytosol] + Tyr-194 Of Apo-Glycogenin Protein (Primer For Glycogen Synthesis) [cytosol]. Glycogen Phosphorylase (Amyls -> Glc-D) (No1), encoded by PYGL.
- 8 UDP-glucose + Tyr-194 Of Apo-Glycogenin Protein (Primer For Glycogen Synthesis) -> pmet_GGNG in the cytosol. Glycogenin Self-Glucosylation (arm), encoded by (GYS1 and GYG1) or (GYG2 and GYS1).
- 0.12143 prot_P46976 [extracellular] + 0.12143 prot_P13807 [extracellular] + pmet_GGNG [cytosol] -> glycogenin [cytosol] + 8 H+ [cytosol] + 8 UDP [cytosol]. Glycogenin Self-Glucosylation (No1), encoded by GYS1 and GYG1.
- 0.12143 prot_O15488 [extracellular] + 0.12143 prot_P13807 [extracellular] + pmet_GGNG [cytosol] -> glycogenin [cytosol] + 8 H+ [cytosol] + 8 UDP [cytosol]. Glycogenin Self-Glucosylation (No2), encoded by GYG2 and GYS1.
- 0.27778 prot_P11216 [extracellular] + pmet_GLPASE2 [cytosol] -> 7 glucose [cytosol] + Tyr-194 Of Apo-Glycogenin Protein (Primer For Glycogen Synthesis) [cytosol]. Glycogen Phosphorylase (Amyls -> Glc-D) (No2), encoded by PYGB.
- glycogenin G4G4 [cytosol] + H2O [cytosol] + 1.0808e-07 prot_P35573 [extracellular] -> glucose [cytosol] + glycogenin G7 [cytosol]. Glycogen Debranching Enzyme (No1), encoded by AGL.
- pmet_HMR_5398 [cytosol] + 0.27778 prot_P11216 [extracellular] -> 3 glucose-1-phosphate [cytosol] + glycogenin G4G4 [cytosol]. (No2), encoded by PYGB.
- pmet_HMR_5396 [cytosol] + 1.0163e-06 prot_P13807 [extracellular] -> glycogenin G11 [cytosol] + 3 UDP [cytosol]. (No2), encoded by GYS1.
- 0.045537 prot_P46976 [extracellular] + pmet_HMR_5396 [cytosol] -> glycogenin G11 [cytosol] + 3 UDP [cytosol]. (No3), encoded by GYG1.
- pmet_HMR_5395 [cytosol] + 0.12143 prot_P46976 [extracellular] -> glycogenin G8 [cytosol] + 8 UDP [cytosol]. (No2), encoded by GYG1.

Subsystem: Starch and sucrose metabolism